Nicotinate and nicotinamide metabolism in an organism or community that the file does not name
Subsystem of SRR9220158.asm1 (Gibbons-Lab/2021_microbiome_course_data), a genome-scale metabolic model of an organism or community that the file does not name. It holds 3 reactions and 2 genes.
The model file names no subsystems; reactions are grouped by the subsystem or pathway that their identifiers have in BiGG, VMH, KEGG or MetaCyc, so a group may be only a fragment of its pathway.

reaction | equation | compartment | EC | gene rule | PMID
ASPO2: L-aspartate oxidase | L-Aspartate + Nicotinamide adenine dinucleotide => 2 H+ + Iminoaspartate + Nicotinamide adenine dinucleotide - reduced | cytosol | 1.4.1.21 | k141_5_126 | -
ASPO2y: L-aspartate oxidase | L-Aspartate + Nicotinamide adenine dinucleotide phosphate => 2 H+ + Iminoaspartate + Nicotinamide adenine dinucleotide phosphate - reduced | cytosol | 1.4.1.21 | k141_5_126 | -
NAPRT: NAPRTase (rev) | H+ + Nicotinate + 5-Phospho-alpha-D-ribose 1-diphosphate <=> Nicotinate D-ribonucleotide + Diphosphate | cytosol | 2.4.2.11 | k141_219_133 | -

Genes: k141_5_126, k141_219_133